Primary bile acid biosynthesis in Lactiplantibacillus plantarum WCFS1
Subsystem of Lactobacillus plantarum WCFS1 (Tjmoutinho/Lactobacillus), a genome-scale metabolic model of Lactiplantibacillus plantarum WCFS1. It holds 6 reactions and 5 genes.
The model file names no subsystems; reactions are grouped by the subsystem or pathway that their identifiers have in BiGG, VMH, KEGG or MetaCyc, so a group may be only a fragment of its pathway.

1. chenodeoxycholoyltaurine amidohydrolase (rxn02796_c), EC 3.5.1.24, 3.5.1.74
   H2O + Taurochenodeoxycholate <-> Taurine + Chenodiol  (cytosol)
   Genes: 220668_._9_._peg_._1675

2. Taurocholate amidohydrolase (rxn02015_c), EC 3.5.1.24
   H2O + Taurocholate <-> Taurine + Cholate  (cytosol)
   Genes: 220668_._9_._peg_._1675

3. Glycocholate amidohydrolase (rxn04068_c), EC 3.5.1.24
   H2O + Glycocholate <-> Glycine + Cholate  (cytosol)
   Genes: 220668_._9_._peg_._1675

4. Glycochenodeoxycholate amidohydrolase (rxn02795_c), EC 3.5.1.24
   H2O + Glycochenodeoxycholate <-> Glycine + Chenodiol  (cytosol)
   Genes: 220668_._9_._peg_._1675

5. 3alpha,7alpha,12alpha-trihydroxy-5beta-cholanoyl-CoA:propanoyl-CoA C-acyltransferase (rxn02639_c), EC 2.3.1.176
   Propionyl-CoA + Choloyl-CoA <-> CoA + 3alpha,7alpha,12alpha-Trihydroxy-5beta-24-oxocholestanoyl-CoA  (cytosol)
   Genes: 220668_._9_._peg_._1630 or 220668_._9_._peg_._2311 or 220668_._9_._peg_._2394 or 220668_._9_._peg_._326

6. Propanoyl-CoA:acetyl-CoA C-acyltransferase (rxn14138_c), EC 2.3.1.176
   Propionyl-CoA + Chenodeoxycholoyl-CoA <-> CoA + 3alpha,7alpha-Dihydroxy-5beta-24-oxocholestanoyl-CoA  (cytosol)
   Genes: 220668_._9_._peg_._1630 or 220668_._9_._peg_._2311 or 220668_._9_._peg_._2394 or 220668_._9_._peg_._326